Metabolic pathways - Daucus carota (carrot) (part 6 of 13)
KEGG pathway dcr01100
Organism: Daucus carota (carrot) (Eukaryotes > Plants > Eudicots > Parsley family)
The steps and any description are KEGG's general ones. This genome's genes are matched to them by orthology.

[Citrate cycle (TCA cycle, Krebs cycle) (module M00009, partly present)]
5) [Dihydrolipoyllysine-residue succinyltransferase] S-succinyldihydrolipoyllysine => Succinyl-CoA + Enzyme N6-(dihydrolipoyl)lysine. Succinyl-CoA + Enzyme N6-(dihydrolipoyl)lysine <=> CoA + [Dihydrolipoyllysine-residue succinyltransferase] S-succinyldihydrolipoyllysine (R02570, EC 2.3.1.61). Catalysed by 2-oxoglutarate dehydrogenase E2 component (dihydrolipoamide succinyltransferase): 108193782, 108196619, 108223950, 108224605.
6) Enzyme N6-(dihydrolipoyl)lysine <=> Enzyme N6-(lipoyl)lysine. Reaction R07618 (108196399, 108199809, 108202449, 108205046), as in step 4 of module M00036.
7) Succinyl-CoA <=> Succinate. GTP + Succinate + CoA <=> GDP + Orthophosphate + Succinyl-CoA (R00432, EC 6.2.1.4). Catalysed by succinyl-CoA synthetase alpha subunit: 108193197, 108199083, 108222940; succinyl-CoA synthetase beta subunit: 108223832. Alternatively: ITP + Succinate + CoA <=> IDP + Orthophosphate + Succinyl-CoA (R00727, EC 6.2.1.4). Catalysed by succinyl-CoA synthetase alpha subunit: 108193197, 108199083, 108222940; succinyl-CoA synthetase beta subunit: 108223832.
8) Succinate <=> Fumarate. Quinone + Succinate <=> Hydroquinone + Fumarate (R02164, EC 1.3.5.1). Catalysed by succinate dehydrogenase (ubiquinone) flavoprotein subunit: 108223604, 108228123; succinate dehydrogenase (ubiquinone) iron-sulfur subunit: 108212602, 108213765, 108224240.
9) Fumarate <=> (S)-Malate. (S)-Malate <=> Fumarate + H2O (R01082, EC 4.2.1.2). Catalysed by fumarate hydratase, class II: 108204633.
10) (S)-Malate <=> Oxaloacetate. Reaction R00342 (108192605, 108193312, 108199904, 108192822, 108196463, 108210669, 108219659, 108223687, 108227345), as in step 6 of module M00012.

[Cholesterol biosynthesis, FPP => cholesterol (module M00101, partly present)]
1) trans,trans-Farnesyl diphosphate <=> Presqualene diphosphate. 2 trans,trans-Farnesyl diphosphate <=> Diphosphate + Presqualene diphosphate (R00702, EC 2.5.1.21). Catalysed by farnesyl-diphosphate farnesyltransferase: 108192971, 108223403.
2) Presqualene diphosphate <=> Squalene. Presqualene diphosphate + NADPH + H+ <=> Diphosphate + Squalene + NADP+ (R02872, EC 2.5.1.21). Catalysed by farnesyl-diphosphate farnesyltransferase: 108192971, 108223403.
3) Squalene <=> (S)-2,3-Epoxysqualene. Squalene + Oxygen + [Reduced NADPH---hemoprotein reductase] <=> (S)-2,3-Epoxysqualene + [Oxidized NADPH---hemoprotein reductase] + H2O (R02874, EC 1.14.14.17). Catalysed by squalene monooxygenase: 108196765, 108199283, 108202809, 108214582, 108219323.
4) (S)-2,3-Epoxysqualene <=> Lanosterol. Reaction R03199. No gene is listed for this step.
5) Lanosterol <=> 4,4-Dimethyl-5alpha-cholesta-8,14,24-trien-3beta-ol. Lanosterol + 3 [Reduced NADPH---hemoprotein reductase] + 3 Oxygen <=> 4,4-Dimethyl-5alpha-cholesta-8,14,24-trien-3beta-ol + Formate + 3 [Oxidized NADPH---hemoprotein reductase] + 4 H2O (R05640, EC 1.14.14.154). Catalysed by sterol 14alpha-demethylase: 108228020.
6) 4,4-Dimethyl-5alpha-cholesta-8,14,24-trien-3beta-ol <=> 14-Demethyllanosterol. 14-Demethyllanosterol + NADP+ <=> 4,4-Dimethyl-5alpha-cholesta-8,14,24-trien-3beta-ol + NADPH + H+ (R05639, EC 1.3.1.70). Catalysed by Delta14-sterol reductase: 108218804.
7) 14-Demethyllanosterol <=> 4alpha-Methylzymosterol-4-carboxylate. Reaction R07509. No gene is listed for this step.
8) 4alpha-Methylzymosterol-4-carboxylate <=> 3-Keto-4-methylzymosterol. Reaction R07494. No gene is listed for this step.
9) 3-Keto-4-methylzymosterol <=> 4alpha-Methylzymosterol. Reaction R07495. No gene is listed for this step.
10) 4alpha-Methylzymosterol <=> 4alpha-Carboxy-5alpha-cholesta-8,24-dien-3beta-ol. Reaction R12403. No gene is listed for this step.
11) 4alpha-Carboxy-5alpha-cholesta-8,24-dien-3beta-ol <=> Zymosterone. Reaction R12404. No gene is listed for this step.
12) Zymosterone <=> Zymosterol. Reaction R12405. No gene is listed for this step.
13) Zymosterol <=> 5alpha-Cholest-8-en-3beta-ol. Zymosterol + NADPH + H+ <=> 5alpha-Cholest-8-en-3beta-ol + NADP+ (R07498, EC 1.3.1.72). Catalysed by Delta24-sterol reductase: 108202693, 108204637.
14) 5alpha-Cholest-8-en-3beta-ol <=> Lathosterol. Lathosterol <=> 5alpha-Cholest-8-en-3beta-ol (R03353, EC 5.3.3.5). Catalysed by cholestenol Delta-isomerase: 108220488.
15) Lathosterol <=> 7-Dehydrocholesterol. Lathosterol + 2 Ferrocytochrome b5 + Oxygen + 2 H+ <=> 7-Dehydrocholesterol + 2 Ferricytochrome b5 + 2 H2O (R07215, EC 1.14.19.20). Catalysed by Delta7-sterol 5-desaturase: 108193711, 108220687.
16) 7-Dehydrocholesterol <=> Cholesterol. Cholesterol + NAD+ <=> 7-Dehydrocholesterol + NADH + H+ (R01451, EC 1.3.1.21). Catalysed by 7-dehydrocholesterol reductase: 108205433. Alternatively: Cholesterol + NADP+ <=> 7-Dehydrocholesterol + NADPH + H+ (R01456, EC 1.3.1.21). Catalysed by 7-dehydrocholesterol reductase: 108205433.

[Tetrahydrofolate biosynthesis, GTP => THF (module M00126, partly present)]
1) GTP <=> Formamidopyrimidine nucleoside triphosphate. GTP + H2O <=> Formamidopyrimidine nucleoside triphosphate (R00428, EC 3.5.4.16). Catalysed by GTP cyclohydrolase IA: 108204993.
2) Formamidopyrimidine nucleoside triphosphate <=> 2,5-Diaminopyrimidine nucleoside triphosphate. Formamidopyrimidine nucleoside triphosphate + H2O <=> 2,5-Diaminopyrimidine nucleoside triphosphate + Formate (R05046, EC 3.5.4.16). Catalysed by GTP cyclohydrolase IA: 108204993.
3) 2,5-Diaminopyrimidine nucleoside triphosphate <=> 2,5-Diamino-6-(5'-triphosphoryl-3',4'-trihydroxy-2'-oxopentyl)-amino-4-oxopyrimidine (R05048, EC 3.5.4.16). Catalysed by GTP cyclohydrolase IA: 108204993.
4) 2,5-Diamino-6-(5'-triphosphoryl-3',4'-trihydroxy-2'-oxopentyl)-amino-4-oxopyrimidine <=> 7,8-Dihydroneopterin 3'-triphosphate. 7,8-Dihydroneopterin 3'-triphosphate + H2O <=> 2,5-Diamino-6-(5'-triphosphoryl-3',4'-trihydroxy-2'-oxopentyl)-amino-4-oxopyrimidine (R04639, EC 3.5.4.16). Catalysed by GTP cyclohydrolase IA: 108204993.
5) 7,8-Dihydroneopterin 3'-triphosphate <=> Dihydroneopterin phosphate. Reaction R04638. No gene is listed for this step.
6) Dihydroneopterin phosphate <=> 7,8-Dihydroneopterin. Reaction R04621. No gene is listed for this step.
* Alternative to steps 5-6: 7,8-Dihydroneopterin 3'-triphosphate <=> 7,8-Dihydroneopterin. 7,8-Dihydroneopterin 3'-triphosphate + 3 H2O <=> 7,8-Dihydroneopterin + 3 Orthophosphate (R04620, EC 3.1.3.1). Catalysed by alkaline phosphatase D: 108218492.
7) 7,8-Dihydroneopterin <=> 6-(Hydroxymethyl)-7,8-dihydropterin. 7,8-Dihydroneopterin <=> Glycolaldehyde + 6-(Hydroxymethyl)-7,8-dihydropterin (R03504, EC 4.1.2.25). Catalysed by 7,8-dihydroneopterin aldolase/epimerase/oxygenase: 108224701.
8) 6-(Hydroxymethyl)-7,8-dihydropterin <=> 6-Hydroxymethyl-7,8-dihydropterin diphosphate. Reaction R03503. No gene is listed for this step.
9) From the product of step 7: 6-(Hydroxymethyl)-7,8-dihydropterin <=> Dihydropteroate. Reaction R03066. No gene is listed for this step.
10) From the product of step 8: 6-Hydroxymethyl-7,8-dihydropterin diphosphate <=> Dihydropteroate. Reaction R03067. No gene is listed for this step.
11) Dihydropteroate <=> Dihydrofolate. ATP + Dihydropteroate + L-Glutamate <=> ADP + Orthophosphate + Dihydrofolate (R02237, EC 6.3.2.12, 6.3.2.17). Catalysed by folylpolyglutamate synthase: 108196333, 108227395; dihydrofolate synthase: 108196284.
12) Dihydrofolate <=> Tetrahydrofolate. Tetrahydrofolate + NAD+ <=> Dihydrofolate + NADH + H+ (R00936, EC 1.5.1.3). Catalysed by dihydrofolate reductase / thymidylate synthase: 108193031, 108227144. Alternatively: Tetrahydrofolate + NADP+ <=> Dihydrofolate + NADPH + H+ (R00939, EC 1.5.1.3). Catalysed by dihydrofolate reductase / thymidylate synthase: 108193031, 108227144.

[GPI-anchor biosynthesis, core oligosaccharide (module M00065, partly present)]
1) 1-Phosphatidyl-D-myo-inositol <=> (GlcNAc)1 (Ino-P)1. UDP-N-acetyl-D-glucosamine + 1-Phosphatidyl-D-myo-inositol <=> UDP + G00143 (R05916, EC 2.4.1.198). Catalysed by phosphatidylinositol N-acetylglucosaminyltransferase subunit A: 108204968; phosphatidylinositol N-acetylglucosaminyltransferase subunit H: 108216767; phosphatidylinositol N-acetylglucosaminyltransferase subunit C: 108193180; phosphatidylinositol N-acetylglucosaminyltransferase subunit Q: 108199029; phosphatidylinositol N-acetylglucosaminyltransferase subunit P: 108200657; dolichol phosphate-mannose biosynthesis regulatory protein: 108211691.
2) (GlcNAc)1 (Ino-P)1 <=> (GlcN)1 (Ino-P)1. G00143 + H2O <=> G00144 + Acetate (R05917, EC 3.5.1.89). Catalysed by N-acetylglucosaminylphosphatidylinositol deacetylase: 108192926.
3) (GlcN)1 (Ino-P)1 <=> (GlcN)1 (Ino(acyl)-P)1. G00144 + Palmitoyl-CoA <=> G00145 + CoA (R05918, EC 2.3.-.-). Catalysed by glucosaminylphosphatidylinositol acyltransferase: 108197021, 108209684.
4) (GlcN)1 (Ino(acyl)-P)1 <=> (GlcN)1 (Ino(acyl)-P)1 (Man)1. Dolichyl phosphate D-mannose + G00145 <=> Dolichyl phosphate + G00146 (R05919, EC 2.4.1.-). Catalysed by GPI mannosyltransferase 1 subunit M: 108199882; GPI mannosyltransferase 1 subunit X: 108200519.
5) (GlcN)1 (Ino(acyl)-P)1 (Man)1 <=> (GlcN)1 (Ino(acyl)-P)1 (Man)2. G00146 + Dolichyl phosphate D-mannose <=> G13128 + Dolichyl phosphate (R12350, EC 2.4.1.-). Catalysed by GPI mannosyltransferase 2: 108215431.
6) (GlcN)1 (Ino(acyl)-P)1 (Man)2 <=> (GlcN)1 (Ino(acyl)-P)1 (Man)2 (EtN)1 (P)1. G13128 + Phosphatidylethanolamine <=> G00148 + 1,2-Diacyl-sn-glycerol (R12351, EC 2.7.-.-). Catalysed by GPI ethanolamine phosphate transferase 1: 108219233.
7) (GlcN)1 (Ino(acyl)-P)1 (Man)2 (EtN)1 (P)1 <=> (GlcN)1 (Ino(acyl)-P)1 (Man)3 (EtN)1 (P)1. Dolichyl phosphate D-mannose + G00148 <=> Dolichyl phosphate + G00149 (R05922, EC 2.4.1.-). Catalysed by GPI mannosyltransferase 3: 108214380.
8) (GlcN)1 (Ino(acyl)-P)1 (Man)3 (EtN)1 (P)1 <=> (GlcN)1 (Ino(acyl)-P)1 (Man)3 (EtN)2 (P)2. Phosphatidylethanolamine + G00149 <=> 1,2-Diacyl-sn-glycerol + G13044 (R08107, EC 2.7.-.-). Catalysed by GPI ethanolamine phosphate transferase 2/3 subunit F: 108193529; GPI ethanolamine phosphate transferase 3 subunit O: 108213098.
9) (GlcN)1 (Ino(acyl)-P)1 (Man)3 (EtN)2 (P)2 <=> (GlcN)1 (Ino(acyl)-P)1 (Man)3 (EtN)3 (P)3. Phosphatidylethanolamine + G13044 <=> 1,2-Diacyl-sn-glycerol + G13152 (R12702, EC 2.7.-.-). Catalysed by GPI ethanolamine phosphate transferase 2/3 subunit F: 108193529; ethanolamine phosphate transferase 2 subunit G: 108217623.

[Pimeloyl-ACP biosynthesis, BioC-BioH pathway, malonyl-ACP => pimeloyl-ACP (module M00572, partly present)]
1) Malonyl-[acyl-carrier protein] <=> Malonyl-[acp] methyl ester. Reaction R09543. No gene is listed for this step.
2) Malonyl-[acp] methyl ester <=> 3-Ketoglutaryl-[acp] methyl ester. Malonyl-[acp] methyl ester + Malonyl-[acyl-carrier protein] <=> 3-Ketoglutaryl-[acp] methyl ester + CO2 + Acyl-carrier protein (R10115, EC 2.3.1.179). Catalysed by 3-oxoacyl-[acyl-carrier-protein] synthase II: 108192295, 108196187, 108202936, 108208304, 108210280, 108220149.
3) 3-Ketoglutaryl-[acp] methyl ester <=> 3-Hydroxyglutaryl-[acp] methyl ester. 3-Ketoglutaryl-[acp] methyl ester + NADPH + H+ <=> 3-Hydroxyglutaryl-[acp] methyl ester + NADP+ (R10116, EC 1.1.1.100). Catalysed by 3-oxoacyl-[acyl-carrier protein] reductase: 108197291, 108206006, 108213745, 108220621.
4) 3-Hydroxyglutaryl-[acp] methyl ester <=> Enoylglutaryl-[acp] methyl ester. 3-Hydroxyglutaryl-[acp] methyl ester <=> Enoylglutaryl-[acp] methyl ester + H2O (R10117, EC 4.2.1.59). Catalysed by 3-hydroxyacyl-[acyl-carrier-protein] dehydratase: 108224992.
5) Enoylglutaryl-[acp] methyl ester <=> Glutaryl-[acp] methyl ester. Enoylglutaryl-[acp] methyl ester + NADPH + H+ <=> Glutaryl-[acp] methyl ester + NADP+ (R10118, EC 1.3.1.10). Catalysed by enoyl-[acyl-carrier protein] reductase I: 108209856, 108224380.
6) Glutaryl-[acp] methyl ester <=> 3-Ketopimeloyl-[acp] methyl ester. Glutaryl-[acp] methyl ester + Malonyl-[acyl-carrier protein] <=> 3-Ketopimeloyl-[acp] methyl ester + CO2 + Acyl-carrier protein (R10119, EC 2.3.1.179). Catalysed by 3-oxoacyl-[acyl-carrier-protein] synthase II: 108192295, 108196187, 108202936, 108208304, 108210280, 108220149.
7) 3-Ketopimeloyl-[acp] methyl ester <=> 3-Hydroxypimeloyl-[acp] methyl ester. 3-Ketopimeloyl-[acp] methyl ester + NADPH + H+ <=> 3-Hydroxypimeloyl-[acp] methyl ester + NADP+ (R10120, EC 1.1.1.100). Catalysed by 3-oxoacyl-[acyl-carrier protein] reductase: 108197291, 108206006, 108213745, 108220621.
8) 3-Hydroxypimeloyl-[acp] methyl ester <=> Enoylpimeloyl-[acp] methyl ester. 3-Hydroxypimeloyl-[acp] methyl ester <=> Enoylpimeloyl-[acp] methyl ester + H2O (R10121, EC 4.2.1.59). Catalysed by 3-hydroxyacyl-[acyl-carrier-protein] dehydratase: 108224992.
9) Enoylpimeloyl-[acp] methyl ester <=> Pimeloyl-[acyl-carrier protein] methyl ester. Enoylpimeloyl-[acp] methyl ester + NADPH + H+ <=> Pimeloyl-[acyl-carrier protein] methyl ester + NADP+ (R10122, EC 1.3.1.10). Catalysed by enoyl-[acyl-carrier protein] reductase I: 108209856, 108224380.
10) Pimeloyl-[acyl-carrier protein] methyl ester <=> Pimeloyl-[acyl-carrier protein]. Reaction R09725. No gene is listed for this step.

[Heme biosynthesis, bacteria, glutamyl-tRNA => coproporphyrin III => heme (module M00926, partly present)]
1) L-Glutamyl-tRNA(Glu) <=> (S)-4-Amino-5-oxopentanoate. Reaction R04109 (108203150, 108215322, 108227375), as in step 2 of module M00121.
2) (S)-4-Amino-5-oxopentanoate <=> 5-Aminolevulinate. Reaction R02272 (108228023, 108228193), as in step 3 of module M00121.
3) 5-Aminolevulinate <=> Porphobilinogen. Reaction R00036 (108224051), as in step 4 of module M00121.
4) Porphobilinogen <=> Hydroxymethylbilane. Reaction R00084 (108219287), as in step 5 of module M00121.
5) Hydroxymethylbilane <=> Uroporphyrinogen III. Reaction R03165 (108223783), as in step 6 of module M00121.
6) Uroporphyrinogen III <=> Coproporphyrinogen III. Reaction R03197 (108196658, 108226397), as in step 7 of module M00121.
7) Coproporphyrinogen III <=> Coproporphyrin III. Coproporphyrinogen III + 3 Oxygen <=> Coproporphyrin III + 3 Hydrogen peroxide (R04178, EC 1.3.3.15). Catalysed by protoporphyrinogen/coproporphyrinogen III oxidase: 108192845, 108204840.
8) Coproporphyrin III <=> Fe-coproporphyrin III. Fe-coproporphyrin III + 2 H+ <=> Coproporphyrin III + Fe2+ (R11329, EC 4.99.1.9). Catalysed by protoporphyrin/coproporphyrin ferrochelatase: 108196638, 108197321, 108203693, 108211272.
9) Fe-coproporphyrin III <=> Heme. Reaction R11522. No gene is listed for this step.

[KDO2-lipid A biosynthesis, Raetz pathway, LpxL-LpxM type (module M00060, partly present)]
1) UDP-N-acetyl-alpha-D-glucosamine <=> UDP-3-O-(3-hydroxytetradecanoyl)-N-acetylglucosamine. (3R)-3-Hydroxytetradecanoyl-[acyl-carrier protein] + UDP-N-acetyl-alpha-D-glucosamine <=> Acyl-carrier protein + UDP-3-O-(3-hydroxytetradecanoyl)-N-acetylglucosamine (R04567, EC 2.3.1.129). Catalysed by UDP-N-acetylglucosamine acyltransferase: 108213033.
2) UDP-3-O-(3-hydroxytetradecanoyl)-N-acetylglucosamine <=> UDP-3-O-(3-hydroxytetradecanoyl)-D-glucosamine. UDP-3-O-(3-hydroxytetradecanoyl)-N-acetylglucosamine + H2O <=> UDP-3-O-(3-hydroxytetradecanoyl)-D-glucosamine + Acetate (R04587, EC 3.5.1.108). Catalysed by UDP-3-O-[3-hydroxymyristoyl] N-acetylglucosamine deacetylase: 108206574.
3) UDP-3-O-(3-hydroxytetradecanoyl)-D-glucosamine <=> UDP-2,3-bis(3-hydroxytetradecanoyl)glucosamine. UDP-3-O-(3-hydroxytetradecanoyl)-D-glucosamine + (3R)-3-Hydroxytetradecanoyl-[acyl-carrier protein] <=> UDP-2,3-bis(3-hydroxytetradecanoyl)glucosamine + Acyl-carrier protein (R04550, EC 2.3.1.191). Catalysed by UDP-3-O-[3-hydroxymyristoyl] glucosamine N-acyltransferase: 108214840.
4) UDP-2,3-bis(3-hydroxytetradecanoyl)glucosamine <=> Lipid X. Reaction R04549. No gene is listed for this step.
5) UDP-2,3-bis(3-hydroxytetradecanoyl)glucosamine + Lipid X <=> Lipid A disaccharide. UDP-2,3-bis(3-hydroxytetradecanoyl)glucosamine + Lipid X <=> UDP + Lipid A disaccharide (R04606, EC 2.4.1.182). Catalysed by lipid-A-disaccharide synthase: 108227557.
6) Lipid A disaccharide <=> 2,3,2'3'-Tetrakis(3-hydroxytetradecanoyl)-D-glucosaminyl-1,6-beta-D-glucosamine 1,4'-bisphosphate. ATP + Lipid A disaccharide <=> ADP + 2,3,2'3'-Tetrakis(3-hydroxytetradecanoyl)-D-glucosaminyl-1,6-beta-D-glucosamine 1,4'-bisphosphate (R04657, EC 2.7.1.130). Catalysed by tetraacyldisaccharide 4'-kinase: 108215660.
7) 2,3,2'3'-Tetrakis(3-hydroxytetradecanoyl)-D-glucosaminyl-1,6-beta-D-glucosamine 1,4'-bisphosphate <=> 3-Deoxy-D-manno-octulosonyl-lipid IV(A). 2,3,2'3'-Tetrakis(3-hydroxytetradecanoyl)-D-glucosaminyl-1,6-beta-D-glucosamine 1,4'-bisphosphate + CMP-3-deoxy-D-manno-octulosonate <=> 3-Deoxy-D-manno-octulosonyl-lipid IV(A) + CMP (R04658, EC 2.4.99.12). Catalysed by 3-deoxy-D-manno-octulosonic-acid transferase: 108215596.
8) 3-Deoxy-D-manno-octulosonyl-lipid IV(A) <=> KDO2-lipid IVA. 3-Deoxy-D-manno-octulosonyl-lipid IV(A) + CMP-3-deoxy-D-manno-octulosonate <=> KDO2-lipid IVA + CMP (R05074, EC 2.4.99.13). Catalysed by 3-deoxy-D-manno-octulosonic-acid transferase: 108215596.
9) KDO2-lipid IVA <=> Lauroyl-KDO2-lipid IV(A). Reaction R05146. No gene is listed for this step.
10) Lauroyl-KDO2-lipid IV(A) <=> KDO2-lipid A. Reaction R05075. No gene is listed for this step.

[Siroheme biosynthesis, glutamyl-tRNA => siroheme (module M00846, partly present)]
1) L-Glutamyl-tRNA(Glu) <=> (S)-4-Amino-5-oxopentanoate. Reaction R04109 (108203150, 108215322, 108227375), as in step 2 of module M00121.
2) (S)-4-Amino-5-oxopentanoate <=> 5-Aminolevulinate. Reaction R02272 (108228023, 108228193), as in step 3 of module M00121.
3) 5-Aminolevulinate <=> Porphobilinogen. Reaction R00036 (108224051), as in step 4 of module M00121.
4) Porphobilinogen <=> Hydroxymethylbilane. Reaction R00084 (108219287), as in step 5 of module M00121.
5) Hydroxymethylbilane <=> Uroporphyrinogen III. Reaction R03165 (108223783), as in step 6 of module M00121.
6) Uroporphyrinogen III <=> Precorrin 2. 2 S-Adenosyl-L-methionine + Uroporphyrinogen III <=> 2 S-Adenosyl-L-homocysteine + Precorrin 2 (R03194, EC 2.1.1.107). Catalysed by uroporphyrin-III C-methyltransferase: 108210103, 108216306.
7) Precorrin 2 <=> Sirohydrochlorin. Reaction R03947. No gene is listed for this step.
8) Sirohydrochlorin <=> Siroheme. Siroheme + 2 H+ <=> Fe2+ + Sirohydrochlorin (R02864, EC 4.99.1.4). Catalysed by sirohydrochlorin ferrochelatase: 108211310.

[Adenine ribonucleotide degradation, AMP => Urate (module M00958, partly present)]
1) AMP <=> IMP. AMP + H2O <=> IMP + Ammonia (R00181, EC 3.5.4.6). Catalysed by AMP deaminase: 108199267, 108206647, 108223014.
2) IMP <=> Inosine. IMP + H2O <=> Inosine + Orthophosphate (R01126, EC 3.1.3.5). Catalysed by 5'/3'-nucleotidase: 108193865, 108193871, 108196165, 108197837, 108201951, 108205840, 108221528.
3) From the substrate of step 1: AMP <=> Adenosine. AMP + H2O <=> Adenosine + Orthophosphate (R00183, EC 3.1.3.5). Catalysed by 5'/3'-nucleotidase: 108193865, 108193871, 108196165, 108197837, 108201951, 108205840, 108221528.
4) Adenosine <=> Inosine. Reaction R01560. No gene is listed for this step.
5) Inosine <=> Hypoxanthine. Reaction R01863. No gene is listed for this step.
6) Hypoxanthine <=> Xanthine. Hypoxanthine + NAD+ + H2O <=> Xanthine + NADH + H+ (R01768, EC 1.17.1.4). Catalysed by xanthine dehydrogenase/oxidase: 108226793. Alternatively: Hypoxanthine + Oxygen + H2O <=> Xanthine + Hydrogen peroxide (R01769, EC 1.17.3.2). Catalysed by xanthine dehydrogenase/oxidase: 108226793.
7) Xanthine <=> Urate. Xanthine + NAD+ + H2O <=> Urate + NADH + H+ (R02103, EC 1.17.1.4). Catalysed by xanthine dehydrogenase/oxidase: 108226793. Alternatively: Xanthine + H2O + Oxygen <=> Urate + Hydrogen peroxide (R02107, EC 1.17.3.2). Catalysed by xanthine dehydrogenase/oxidase: 108226793.

[Ubiquinone biosynthesis, eukaryotes, 4-hydroxybenzoate + polyprenyl-PP => ubiquinone (module M00128, partly present)]
1) 4-Hydroxybenzoate + all-trans-Polyprenyl diphosphate <=> 4-Hydroxy-3-polyprenylbenzoate. all-trans-Polyprenyl diphosphate + 4-Hydroxybenzoate <=> 4-Hydroxy-3-polyprenylbenzoate + Diphosphate (R05000, EC 2.5.1.39). Catalysed by 4-hydroxybenzoate polyprenyltransferase: 108199565, 108202778.
2) 4-Hydroxy-3-polyprenylbenzoate <=> 3,4-Dihydroxy-5-polyprenylbenzoate. 4-Hydroxy-3-polyprenylbenzoate + 2 Reduced [2Fe-2S] ferredoxin + Oxygen + 2 H+ <=> 3,4-Dihydroxy-5-polyprenylbenzoate + 2 Oxidized [2Fe-2S] ferredoxin + H2O (R08770, EC 1.14.15.45). Catalysed by 4-hydroxy-3-polyprenylbenzoate 5-hydroxylase / 2-methoxy-6-polyprenylphenol 4-hydroxylase: 108202878.
3) 3,4-Dihydroxy-5-polyprenylbenzoate <=> 3-Methoxy-4-hydroxy-5-polyprenylbenzoate. 3,4-Dihydroxy-5-polyprenylbenzoate + S-Adenosyl-L-methionine <=> 3-Methoxy-4-hydroxy-5-polyprenylbenzoate + S-Adenosyl-L-homocysteine (R08771, EC 2.1.1.114). Catalysed by polyprenyldihydroxybenzoate methyltransferase / 3-demethylubiquinol 3-O-methyltransferase: 108217606.
4) 3-Methoxy-4-hydroxy-5-polyprenylbenzoate <=> 2-Polyprenyl-6-methoxyphenol. 3-Methoxy-4-hydroxy-5-polyprenylbenzoate <=> 2-Polyprenyl-6-methoxyphenol + CO2 (R08772, EC 4.1.1.130). Catalysed by 4-hydroxy-3-methoxy-5-polyprenylbenzoate decarboxylase: 108194082, 108198688.
5) 2-Polyprenyl-6-methoxyphenol <=> 2-Methoxy-6-all-trans-polyprenyl-1,4-benzoquinol. 2-Polyprenyl-6-methoxyphenol + 2 Reduced [2Fe-2S] ferredoxin + Oxygen + 2 H+ <=> 2-Methoxy-6-all-trans-polyprenyl-1,4-benzoquinol + 2 Oxidized [2Fe-2S] ferredoxin + H2O (R13426, EC 1.14.15.46). Catalysed by 4-hydroxy-3-polyprenylbenzoate 5-hydroxylase / 2-methoxy-6-polyprenylphenol 4-hydroxylase: 108202878.
6) 2-Methoxy-6-all-trans-polyprenyl-1,4-benzoquinol <=> 5-Methoxy-2-methyl-3-(all-trans-polyprenyl)benzene-1,4-diol. S-Adenosyl-L-methionine + 2-Methoxy-6-all-trans-polyprenyl-1,4-benzoquinol <=> S-Adenosyl-L-homocysteine + 5-Methoxy-2-methyl-3-(all-trans-polyprenyl)benzene-1,4-diol (R09737, EC 2.1.1.201). Catalysed by 2-methoxy-6-polyprenyl-1,4-benzoquinol methylase: 108205182, 108210477.
7) 5-Methoxy-2-methyl-3-(all-trans-polyprenyl)benzene-1,4-diol => 2-Polyprenyl-3-methyl-6-methoxy-1,4-benzoquinone. Reaction R13456. No gene is listed for this step.
8) 2-Polyprenyl-3-methyl-6-methoxy-1,4-benzoquinone <=> 2-Polyprenyl-3-methyl-5-hydroxy-6-methoxy-1,4-benzoquinone. Reaction R13408. No gene is listed for this step.
9) 2-Polyprenyl-3-methyl-5-hydroxy-6-methoxy-1,4-benzoquinone <=> Ubiquinone. 2-Polyprenyl-3-methyl-5-hydroxy-6-methoxy-1,4-benzoquinone + S-Adenosyl-L-methionine <=> Ubiquinone + S-Adenosyl-L-homocysteine (R08781, EC 2.1.1.64). Catalysed by polyprenyldihydroxybenzoate methyltransferase / 3-demethylubiquinol 3-O-methyltransferase: 108217606.

[Purine degradation, xanthine => urea (module M00546, partly present)]
1) Xanthine <=> Urate. Reaction R02103 (108226793), as in step 7 of module M00958. Alternatively: Reaction R02107 (108226793), as in step 7 of module M00958.
2) Urate <=> 5-Hydroxyisourate. Urate + Oxygen + H2O <=> 5-Hydroxyisourate + Hydrogen peroxide (R02106, EC 1.7.3.3). Catalysed by urate oxidase: 108205953.
3) 5-Hydroxyisourate <=> 5-Hydroxy-2-oxo-4-ureido-2,5-dihydro-1H-imidazole-5-carboxylate. 5-Hydroxyisourate + H2O <=> 5-Hydroxy-2-oxo-4-ureido-2,5-dihydro-1H-imidazole-5-carboxylate (R06601, EC 3.5.2.17). Catalysed by 5-hydroxyisourate hydrolase / 2-oxo-4-hydroxy-4-carboxy-5-ureidoimidazoline decarboxylase: 108194817, 108200240.
4) 5-Hydroxy-2-oxo-4-ureido-2,5-dihydro-1H-imidazole-5-carboxylate <=> (S)-Allantoin. 5-Hydroxy-2-oxo-4-ureido-2,5-dihydro-1H-imidazole-5-carboxylate <=> (S)-Allantoin + CO2 (R06604, EC 4.1.1.97). Catalysed by 5-hydroxyisourate hydrolase / 2-oxo-4-hydroxy-4-carboxy-5-ureidoimidazoline decarboxylase: 108194817, 108200240.
5) (S)-Allantoin <=> Allantoate. (S)-Allantoin + H2O <=> Allantoate (R02425, EC 3.5.2.5). Catalysed by allantoinase: 108205102.
6) Allantoate <=> Urea. Reaction R02422. No gene is listed for this step.

[Malonate semialdehyde pathway, propanoyl-CoA => acetyl-CoA (module M00013, partly present)]
1) Propanoyl-CoA <=> Propenoyl-CoA. Reaction R04432 or R12356. No gene is listed for this step.
2) Propenoyl-CoA <=> 3-Hydroxypropionyl-CoA. 3-Hydroxypropionyl-CoA <=> Propenoyl-CoA + H2O (R03045, EC 4.2.1.17). Catalysed by enoyl-CoA hydratase: 108200336.
3) 3-Hydroxypropionyl-CoA <=> 3-Hydroxypropanoate. 3-Hydroxypropanoate + CoA <=> 3-Hydroxypropionyl-CoA + H2O (R03158, EC 3.1.2.4). Catalysed by 3-hydroxyisobutyryl-CoA hydrolase: 108192289, 108192408, 108202644, 108211380, 108214709, 108216314.
4) 3-Hydroxypropanoate <=> 3-Oxopropanoate. 3-Hydroxypropanoate + NAD+ <=> 3-Oxopropanoate + NADH + H+ (R01608, EC 1.1.1.59). Catalysed by 3-hydroxyisobutyrate/3-hydroxypropionate dehydrogenase: 108206577.
5) 3-Oxopropanoate <=> Acetyl-CoA. 3-Oxopropanoate + CoA + NAD+ <=> Acetyl-CoA + CO2 + NADH + H+ (R00705, EC 1.2.1.18, 1.2.1.27). Catalysed by malonate-semialdehyde dehydrogenase (acetylating) / methylmalonate-semialdehyde dehydrogenase: 108204502, 108205155, 108227681. Alternatively: 3-Oxopropanoate + CoA + NADP+ <=> Acetyl-CoA + CO2 + NADPH + H+ (R00706, EC 1.2.1.18). Catalysed by malonate-semialdehyde dehydrogenase (acetylating) / methylmalonate-semialdehyde dehydrogenase: 108204502, 108205155, 108227681.

[Thiamine biosynthesis, plants, AIR (+ NAD+) => TMP/thiamine/TPP (module M00897, partly present)]
1) Glycine + NAD+ <=> ADP-5-ethyl-4-methylthiazole-2-carboxylate. NAD+ + Glycine + [Protein]-L-cysteine <=> ADP-5-ethyl-4-methylthiazole-2-carboxylate + Nicotinamide + [Protein]-dehydroalanine + 3 H2O (R10685, EC 2.4.2.60). Catalysed by cysteine-dependent adenosine diphosphate thiazole synthase: 108199579, 108204812, 108211831.
2) ADP-5-ethyl-4-methylthiazole-2-carboxylate <=> 2-(2-Carboxy-4-methylthiazol-5-yl)ethyl phosphate. Reaction R10711. No gene is listed for this step.
3) New starting compound: Aminoimidazole ribotide <=> 4-Amino-2-methyl-5-(phosphooxymethyl)pyrimidine. Reaction R03472. No gene is listed for this step.
4) 4-Amino-2-methyl-5-(phosphooxymethyl)pyrimidine <=> 4-Amino-5-hydroxymethyl-2-methylpyrimidine diphosphate. Reaction R04509 (108193421, 108205712), as in step 3 of module M00899.
5) 4-Amino-5-hydroxymethyl-2-methylpyrimidine diphosphate + 2-(2-Carboxy-4-methylthiazol-5-yl)ethyl phosphate <=> Thiamin monophosphate. 4-Amino-5-hydroxymethyl-2-methylpyrimidine diphosphate + 2-(2-Carboxy-4-methylthiazol-5-yl)ethyl phosphate <=> Thiamin monophosphate + Diphosphate + CO2 (R10712, EC 2.5.1.3). Catalysed by hydroxymethylpyrimidine kinase / phosphomethylpyrimidine kinase / thiamine-phosphate diphosphorylase: 108193421, 108205712.
6) Thiamin monophosphate <=> Thiamine. Thiamin monophosphate + H2O <=> Thiamine + Orthophosphate (R02135, EC 3.1.3.100). Catalysed by ribosome biogenesis GTPase / thiamine phosphate phosphatase: 108201840; thiamine phosphate phosphatase / amino-HMP aminohydrolase: 108210258.
7) Thiamine <=> Thiamin diphosphate. ATP + Thiamine <=> AMP + Thiamin diphosphate (R00619, EC 2.7.6.2). Catalysed by thiamine pyrophosphokinase: 108206733, 108210882.

[Ornithine-ammonia cycle (module M00978, partly present)]
1) Ammonia <=> L-Glutamine. ATP + L-Glutamate + Ammonia <=> ADP + Orthophosphate + L-Glutamine (R00253, EC 6.3.1.2). Catalysed by glutamine synthetase: 108195175, 108199658, 108200704, 108204419, 108211600, 108216208.
2) L-Glutamine <=> Carbamoyl phosphate. 2 ATP + L-Glutamine + HCO3- + H2O <=> 2 ADP + Orthophosphate + L-Glutamate + Carbamoyl phosphate (R00575, EC 6.3.5.5). Catalysed by carbamoyl-phosphate synthase large subunit: 108195906, 108223020; carbamoyl-phosphate synthase small subunit: 108219249.
3) Carbamoyl phosphate <=> L-Citrulline. Reaction R01398 (108228187), as in step 1 of module M00844.
4) L-Citrulline <=> N-(L-Arginino)succinate. Reaction R01954 (108209072), as in step 2 of module M00844.
5) N-(L-Arginino)succinate <=> L-Arginine. Reaction R01086 (108215593), as in step 3 of module M00844.
6) L-Arginine <=> CO2 + Ammonia. Reaction R13308. No gene is listed for this step.

[Ascorbate biosynthesis, animals, glucose-1P => ascorbate (module M00129, partly present)]
1) D-Glucose 1-phosphate <=> UDP-glucose. Reaction R00289 (108202942, 108204217, 108219069, 108204601, 108196083), as in step 1 of module M00854.
2) UDP-glucose <=> UDP-glucuronate. Reaction R00286 (108193580, 108195155, 108199999, 108215188), as in step 1 of module M00997.
3) UDP-glucuronate <=> beta-D-Glucuronoside. Reaction R01383. No gene is listed for this step.
4) beta-D-Glucuronoside <=> D-Glucuronate. Reaction R01478. No gene is listed for this step.
5) D-Glucuronate <=> L-Gulonate. L-Gulonate + NADP+ <=> D-Glucuronate + NADPH + H+ (R01481, EC 1.1.1.2). Catalysed by alcohol dehydrogenase (NADP+): 108196455, 108196999, 108197733, 108199897, 108222477.
6) L-Gulonate <=> L-Gulono-1,4-lactone. Reaction R02933. No gene is listed for this step.
7) L-Gulono-1,4-lactone => Ascorbate. L-Gulono-1,4-lactone + Oxygen <=> L-xylo-Hexulonolactone + Hydrogen peroxide (R03184, EC 1.1.3.8). Catalysed by L-gulonolactone oxidase: 108208095, 108209257, 108225989. Then: Ascorbate <=> L-xylo-Hexulonolactone (R00647). Non-enzymatic. Alternatively: L-Gulono-1,4-lactone + Oxygen <=> Ascorbate + Hydrogen peroxide (R10053, EC 1.1.3.8). Catalysed by L-gulonolactone oxidase: 108208095, 108209257, 108225989.

[Pantothenate biosynthesis, valine/L-aspartate => pantothenate (module M00119, partly present)]
1) L-Valine <=> 3-Methyl-2-oxobutanoic acid. Reaction R01214 (108193760, 108200505, 108202014, 108218840, 108227812), as in step 5 of module M00019.
2) 3-Methyl-2-oxobutanoic acid <=> 2-Dehydropantoate. 5,10-Methylenetetrahydrofolate + 3-Methyl-2-oxobutanoic acid + H2O <=> Tetrahydrofolate + 2-Dehydropantoate (R01226, EC 2.1.2.11). Catalysed by 3-methyl-2-oxobutanoate hydroxymethyltransferase: 108196664.
3) 2-Dehydropantoate <=> (R)-Pantoate. Reaction R02472. No gene is listed for this step.
4) New starting compound: L-Aspartate <=> beta-Alanine. L-Aspartate <=> beta-Alanine + CO2 (R00489, EC 4.1.1.15). Catalysed by glutamate decarboxylase: 108199914, 108204487, 108212331, 108223960.
5) (R)-Pantoate + beta-Alanine <=> Pantothenate. ATP + (R)-Pantoate + beta-Alanine <=> AMP + Diphosphate + Pantothenate (R02473, EC 6.3.2.1). Catalysed by pantoate--beta-alanine ligase: 108223469.
